Path2Models BMID000000142546: Phenylpropanoid biosynthesis
Organism: Rhodospirillum rubrum F11
1 reaction and 1 gene.
The model assigns no subsystems; reactions are grouped by the KEGG pathway of their KEGG reaction, so a group may be only a fragment of its pathway. Arrows are two-way because the pipeline did not curate directions.

- H2O + cis-beta-D-glucosyl-2-hydroxycinnamate <=> cis-2-coumarate + D-glucopyranose in the intracellular. beta-D-Glucosyl-2-coumarinate glucohydrolase (EC 3.2.1.21), encoded by F11_16900. KEGG R04998.